Pathway: Nicotinate and nicotinamide metabolism - Helicobacter pylori 83
KEGG pathway hpx00760
Organism: Helicobacter pylori 83 (Prokaryotes > Bacteria > Campylobacterota > Helicobacter)
Projected from a reference pathway through KEGG orthologs, so not all of it need apply to this organism.
Class: Metabolism > Metabolism of cofactors and vitamins

## NAD biosynthesis, aspartate => quinolinate => NAD (module M00115, partly present)
(1) L-Aspartate => Iminoaspartate. Reaction R00481 or R07410 or R07407. No gene is listed for this step.
(2) Iminoaspartate => Quinolinate. Quinolinate + 2 H2O + Orthophosphate <=> Iminoaspartate + Glycerone phosphate (R04292, EC 2.5.1.72). Catalysed by quinolinate synthase: nadA (HMPREF0462_0050).
(3) Quinolinate => Nicotinate D-ribonucleotide. Nicotinate D-ribonucleotide + Diphosphate + CO2 <=> Quinolinate + 5-Phospho-alpha-D-ribose 1-diphosphate (R03348, EC 2.4.2.19). Catalysed by nicotinate-nucleotide pyrophosphorylase (carboxylating): nadC (HMPREF0462_0051).
(4) Nicotinate D-ribonucleotide <=> Deamino-NAD+. ATP + Nicotinate D-ribonucleotide <=> Diphosphate + Deamino-NAD+ (R03005, EC 2.7.7.18). Catalysed by nicotinate-nucleotide adenylyltransferase: HMPREF0462_1350.
(5) Deamino-NAD+ => NAD+. ATP + Deamino-NAD+ + Ammonia <=> AMP + Diphosphate + NAD+ (R00189, EC 6.3.1.5). Catalysed by NAD+ synthase: nadE (HMPREF0462_0387).

## Further reactions
  Nicotinate D-ribonucleotide => Nicotinate D-ribonucleoside. Nicotinate D-ribonucleotide + H2O <=> Nicotinate D-ribonucleoside + Orthophosphate (R03346, EC 3.1.3.5). Catalysed by 5'/3'-nucleotidase: surE (HMPREF0462_0982).
  Nicotinate D-ribonucleoside <=> Nicotinate. Nicotinate D-ribonucleoside + Orthophosphate <=> Nicotinate + alpha-D-Ribose 1-phosphate + H+ (R02295, EC 2.4.2.1). Catalysed by purine-nucleoside phosphorylase: deoD (HMPREF0462_1191).
  Nicotinamide D-ribonucleotide <=> NAD+. ATP + Nicotinamide D-ribonucleotide <=> Diphosphate + NAD+ (R00137, EC 2.7.7.18). Catalysed by nicotinate-nucleotide adenylyltransferase: HMPREF0462_1350.
  NAD+ => NADP+. ATP + NAD+ <=> ADP + NADP+ (R00104, EC 2.7.1.23). Catalysed by NAD+ kinase: HMPREF0462_1542.
  NAD+ => Nicotinamide. NAD+ + Histone N6-acetyl-L-lysine + H2O <=> Nicotinamide + Histone-L-lysine + O-Acetyl-ADP-ribose + H+ (R10633, EC 2.3.1.286). Catalysed by NAD-dependent protein deacetylase/lipoamidase: HMPREF0462_1275.
  NAD+ => Nicotinamide. NAD+ + Protein N6-acetyl-L-lysine + H2O <=> Nicotinamide + Protein lysine + O-Acetyl-ADP-ribose + H+ (R10634, EC 2.3.1.286). Catalysed by NAD-dependent protein deacetylase/lipoamidase: HMPREF0462_1275.
  Nicotinamide D-ribonucleotide => Nicotinamide-beta-riboside. Nicotinamide D-ribonucleotide + H2O <=> Nicotinamide-beta-riboside + Orthophosphate (R02323, EC 3.1.3.5). Catalysed by 5'/3'-nucleotidase: surE.
  Nicotinamide-beta-riboside <=> Nicotinamide. Nicotinamide-beta-riboside + Orthophosphate <=> Nicotinamide + alpha-D-Ribose 1-phosphate (R02294, EC 2.4.2.1). Catalysed by purine-nucleoside phosphorylase: deoD.
